Pseudomonas_E_sp__S36_bc31__testmultiplegenomes_RAST_fbamodel_SEED_model (TheMEMOLab/SalmonMicrobialGenomeAtlas_SMGA): Nitrogen metabolism
Organism: an organism or community that the file does not name
5 reactions and 8 genes.
The model file names no subsystems; reactions are grouped by the subsystem or pathway that their identifiers have in BiGG, VMH, KEGG or MetaCyc, so a group may be only a fragment of its pathway.

reaction | equation | compartment | EC | gene rule | PMID
ammonium-hydroxide:NADP+ oxidoreductase | 3 NADH + 5 H+ + Nitrite => 2 H2O + 3 NAD + NH3 | cytosol_0 | 1.6.6.-, 1.7.1.15, 1.7.1.4 | Pseudomonas_E_sp._S36_bc31__testmultiplegenomes.RAST.CDS.2228 and Pseudomonas_E_sp._S36_bc31__testmultiplegenomes.RAST.CDS.2229 and Pseudomonas_E_sp._S36_bc31__testmultiplegenomes.RAST.CDS.2230 | -
carbonate hydro lyase carbon dioxide forming | H+ + H2CO3 <=> H2O + CO2 | cytosol_0 | 4.2.1.1 | (Pseudomonas_E_sp._S36_bc31__testmultiplegenomes.RAST.CDS.4054 or Pseudomonas_E_sp._S36_bc31__testmultiplegenomes.RAST.CDS.5202 or Pseudomonas_E_sp._S36_bc31__testmultiplegenomes.RAST.CDS.1764) or Pseudomonas_E_sp._S36_bc31__testmultiplegenomes.RAST.CDS.1685 | -
Nitrite reductase NADPH | 3 NADPH + 5 H+ + Nitrite => 2 H2O + 3 NADP + NH3 | cytosol_0 | 1.7.1.4 | Pseudomonas_E_sp._S36_bc31__testmultiplegenomes.RAST.CDS.2229 or Pseudomonas_E_sp._S36_bc31__testmultiplegenomes.RAST.CDS.2228 | -
Cyanate C-N-lyase | H+ + H2CO3 + Cyanate <=> CO2 + Carbamate | cytosol_0 | 4.2.1.104 | Pseudomonas_E_sp._S36_bc31__testmultiplegenomes.RAST.CDS.1763 | -
carbamate hydro-lyase | 2 H+ + Carbamate => CO2 + NH3 | cytosol_0 | 3.5.1.110, 4.2.1.104 | unknown gene | -

Genes: Pseudomonas_E_sp._S36_bc31__testmultiplegenomes.RAST.CDS.2228, Pseudomonas_E_sp._S36_bc31__testmultiplegenomes.RAST.CDS.2229, Pseudomonas_E_sp._S36_bc31__testmultiplegenomes.RAST.CDS.2230, Pseudomonas_E_sp._S36_bc31__testmultiplegenomes.RAST.CDS.4054, Pseudomonas_E_sp._S36_bc31__testmultiplegenomes.RAST.CDS.5202, Pseudomonas_E_sp._S36_bc31__testmultiplegenomes.RAST.CDS.1764, Pseudomonas_E_sp._S36_bc31__testmultiplegenomes.RAST.CDS.1685, Pseudomonas_E_sp._S36_bc31__testmultiplegenomes.RAST.CDS.1763